Sulfur relay system - Lacinutrix sp. 5H-3-7-4
KEGG pathway lan04122
Organism: Lacinutrix sp. 5H-3-7-4 (Prokaryotes > Bacteria > Bacteroidota > Lacinutrix)
The steps and any description are KEGG's general ones. This genome's genes are matched to them by orthology.
Only part of this genome's gene assignments is listed here.
Class: Genetic Information Processing > Folding, sorting and degradation

[Interactions and regulation (reference wiring, genes placed by orthology)]
  Lacal_2737 [iscS] activates Lacal_2562 [TST].
  Lacal_2737 [iscS] activates Lacal_1639 [moeZR].

[Genes]
  Lacal_0150: tRNA-specific 2-thiouridylase mnmA [K00566; EC 2.8.1.13]
  Lacal_2562: 3-mercaptopyruvate sulfurtransferase [K01011; EC 2.8.1.1, 2.8.1.2]
  Lacal_2737: Cysteine desulfurase [K04487; EC 2.8.1.7]
  Lacal_1639: UBA\/THIF-type NAD\/FAD binding protein [K21147; EC 2.7.7.80, 2.7.7.-, 2.8.1.11, 2.8.1.-]
